Tepidimicrobiaceae_MAG_12__testmultiplegenomes_RAST_fbamodel_SEED_model (TheMEMOLab/SalmonMicrobialGenomeAtlas_SMGA): biotin biosynthesis I
Organism: an organism or community that the file does not name
3 reactions and 2 genes.
The model file names no subsystems; reactions are grouped by the subsystem or pathway that their identifiers have in BiGG, VMH, KEGG or MetaCyc, so a group may be only a fragment of its pathway.

reaction | equation | compartment | EC | gene rule | PMID
rxn47768_c0: 3 oxo glutaryl acp methyl ester synthase | Malonyl-acyl-carrierprotein- + Malonyl-acp-methyl-ester <=> CO2 + ACP + 3-Ketoglutaryl-ACP-methyl-ester | cytosol_0 | - | Tepidimicrobiaceae_MAG_12__testmultiplegenomes.RAST.CDS.20 | -
rxn21857_c0: 3-oxo-glutaryl-[acp] methyl ester reductase | NADPH + H+ + 3-Ketoglutaryl-ACP-methyl-ester <=> NADP + 3-Hydroxyglutaryl-ACP-methyl-ester | cytosol_0 | 1.1.1.100 | Tepidimicrobiaceae_MAG_12__testmultiplegenomes.RAST.CDS.18 | -
rxn21861_c0: 3-oxo-pimeloyl-[acp] methyl ester reductase | NADPH + H+ + 3-Ketopimeloyl-ACP-methyl-esters <=> NADP + 3-hydroxypimeloyl-ACP-methyl-esters | cytosol_0 | 1.1.1.100 | Tepidimicrobiaceae_MAG_12__testmultiplegenomes.RAST.CDS.18 | -